blankName (bioengtaltech/eciYali5-GEM): Transport, ER membrane to mitochondrial membrane
Organism: Yarrowia lipolytica CLIB122
4 reactions.

- phosphatidate [endoplasmic reticulum membrane] ⇌ phosphatidate [mitochondrial membrane]. phosphatidate transport, ER membrane-mitochondrial membrane, no gene assigned.
- phosphatidyl-L-serine [endoplasmic reticulum membrane] ⇌ phosphatidyl-L-serine [mitochondrial membrane]. phosphatidyl-L-serine transport, ER membrane-mitochondrial membrane, no gene assigned.
- phosphatidylethanolamine [mitochondrial membrane] ⇌ phosphatidylethanolamine [endoplasmic reticulum membrane]. phosphatidylethanolamine transport, mitochondrial membrane-ER membrane, no gene assigned.
- phosphatidylcholine [endoplasmic reticulum membrane] ⇌ phosphatidylcholine [mitochondrial membrane]. phosphatidylcholine transport, ER membrane-mitochondrial membrane, no gene assigned.